AGORA2 Escherichia coli PA5: Histidine metabolism
Organism: Escherichia coli PA5
13 reactions and 10 genes.

reaction | equation | compartment | EC | gene rule | PMID
ATPPRT: ATP phosphoribosyltransferase | ATP + 5-Phospho-alpha-D-ribose 1-diphosphate → Diphosphate + 1-(5-Phosphoribosyl)-ATP | cytosol | 2.4.2.17 | 1005490.3.2665_1.peg | -
PRATPP: phosphoribosyl-ATP pyrophosphatase | H2O + 1-(5-Phosphoribosyl)-ATP → H+ + Diphosphate + 1-(5-Phosphoribosyl)-AMP | cytosol | 3.6.1.31 | 1005490.3.2672_5_4.peg | -
PRAMPC: phosphoribosyl-AMP cyclohydrolase | H2O + 1-(5-Phosphoribosyl)-AMP → 1-(5-Phosphoribosyl)-5-[(5-phosphoribosylamino)methylideneamino]imidazole-4-carboxamide | cytosol | 3.5.4.19 | 1005490.3.2672_5_4.peg | -
PRMICI: 1-(5-phosphoribosyl)-5-[(5-phosphoribosylamino)methylideneamino)imidazole-4-carboxamide isomerase | 1-(5-Phosphoribosyl)-5-[(5-phosphoribosylamino)methylideneamino]imidazole-4-carboxamide ⇌ 5-[(5-phospho-1-deoxyribulos-1-ylamino)methylideneamino]-1-(5-phosphoribosyl)imidazole-4-carboxamide | cytosol | 5.3.1.16 | 1005490.3.2670_6.peg | -
IG3PS: Imidazole-glycerol-3-phosphate synthase | L-glutamine + 5-[(5-phospho-1-deoxyribulos-1-ylamino)methylideneamino]-1-(5-phosphoribosyl)imidazole-4-carboxamide → 5-Amino-1-(5-Phospho-D-ribosyl)imidazole-4-carboxamide + D-erythro-1-(Imidazol-4-yl)glycerol 3-phosphate + L-glutamate + H+ | cytosol | 2.4.2.- | 1005490.3.2669_7.peg | -
IGPDH: imidazoleglycerol-phosphate dehydratase | D-erythro-1-(Imidazol-4-yl)glycerol 3-phosphate → H2O + 3-(Imidazol-4-yl)-2-oxopropyl phosphate | cytosol | 4.2.1.19 | 1005490.3.2668_11_8.peg | -
HSTPTr: Histidinol-phosphate aminotransferase (EC 2.6.1.9) | 2-Oxoglutarate + L-Histidinol phosphate ⇌ L-glutamate + 3-(Imidazol-4-yl)-2-oxopropyl phosphate | cytosol | 2.6.1.9 | 1005490.3.2667_9.peg | -
HISTP: histidinol-phosphatase | H2O + L-Histidinol phosphate → L-Histidinol + phosphate | cytosol | 3.1.3.15 | 1005490.3.2668_11_8.peg | -
HISTD: histidinol dehydrogenase | H2O + L-Histidinol + 2 NAD+ → 3 H+ + L-histidine + 2 NADH | cytosol | 1.1.1.23 | 1005490.3.2666_15.peg | -
HISD: Histidase | L-histidine → Ammonium + Urocanate | cytosol | 4.3.1.3 | ECPA5_RS29545 | -
HISTDOX: L-histidinol:NAD+ oxidoreductase | L-Histidinol + NAD+ ⇌ H+ + L-Histidinal + NADH | cytosol | - | ECPA5_RS12070 | -
HISTLOX: L-histidinal:NAD+ oxidoreductase | H2O + L-Histidinal + NAD+ → 2 H+ + L-histidine + NADH | cytosol | - | ECPA5_RS12070 | -
INHINDH: iad[c] amidohydrolase | H2O + Indole-3-acetamide → indole-3-acetate + Ammonium | cytosol | 3.5.1.4 | ECPA5_RS12570 | -

Genes: 1005490.3.2665_1.peg, ECPA5_RS29545, 1005490.3.2666_15.peg, ECPA5_RS12070, 1005490.3.2668_11_8.peg, 1005490.3.2667_9.peg, 1005490.3.2669_7.peg, ECPA5_RS12570, 1005490.3.2672_5_4.peg, 1005490.3.2670_6.peg